One subsystem of AGORA2 Escherichia coli KTE134, a genome-scale metabolic model of Escherichia coli KTE134, version 2.01: 3 reactions and 2 genes.

- 3-Hydroxy-OPC4-CoA + NAD+ <=> 3-Oxo-OPC4-CoA + H+ + NADH in the cytosol. 3-Hydroxy-OPC4-CoA :NAD+ Oxidoreductase, encoded by A1YK_RS21815 or A1YK_RS13845.
- 3-Hydroxy-OPC6-CoA + NAD+ <=> 3-Oxo-OPC6-CoA + H+ + NADH in the cytosol. 3-Hydroxy-OPC6-CoA:NAD+ Oxidoreductase, encoded by A1YK_RS13845 or A1YK_RS21815.
- 3-Hydroxy-OPC8-CoA + NAD+ <=> 3-Oxo-OPC8-CoA + H+ + NADH in the cytosol. 3-Hydroxy-OPC8-CoA:NAD+ Oxidoreductase, encoded by A1YK_RS13845 or A1YK_RS21815.

Subsystem: Fatty acid biosynthesis